Cardiolipin Biosynthesis CL(20:4(5Z,8Z,11Z,14Z)/18:4(6Z,9Z,12Z,15Z)/18:2(9Z,12Z)/20:2(11Z,14Z)) (SMP0244336)

Organism: Homo sapiens
Category: Metabolite Pathway / Metabolic

Summary:
Cardiolipin (CL) is an important component of the inner mitochondrial membrane where it constitutes about 20% of the total lipid composition. It is essential for the optimal function of numerous enzymes that are involved in mitochondrial energy metabolism (Wikipedia). Cardiolipin biosynthesis occurs mainly in the mitochondria, but there also exists an alternative synthesis route for CDP-diacylglycerol that takes place in the endoplasmic reticulum. This second route may supplement this pathway. All membrane-localized enzymes are coloured dark green in the image. First, dihydroxyacetone phosphate (or glycerone phosphate) from glycolysis is used by the cytosolic enzyme glycerol-3-phosphate dehydrogenase [NAD(+)] to synthesize sn-glycerol 3-phosphate. Second, the mitochondrial outer membrane enzyme glycerol-3-phosphate acyltransferase esterifies an acyl-group to the sn-1 position of sn-glycerol 3-phosphate to form 1-acyl-sn-glycerol 3-phosphate (lysophosphatidic acid or LPA). Third, the enzyme 1-acyl-sn-glycerol-3-phosphate acyltransferase converts LPA into phosphatidic acid (PA or 1,2-diacyl-sn-glycerol 3-phosphate) by esterifying an acyl-group to the sn-2 position of the glycerol backbone. PA is then transferred to the inner mitochondrial membrane to continue cardiolipin synthesis. Fourth, magnesium-dependent phosphatidate cytidylyltransferase catalyzes the conversion of PA into CDP-diacylglycerol. Fifth, CDP-diacylglycerol--glycerol-3-phosphate 3-phosphatidyltransferase synthesizes phosphatidylglycerophosphate (PGP). Sixth, phosphatidylglycerophosphatase and protein-tyrosine phosphatase dephosphorylates PGP to form phosphatidylglycerol (PG). Last, cardiolipin synthase catalyzes the synthesis of cardiolipin by transferring a phosphatidyl group from a second CDP-diacylglycerol to PG. It requires a divalent metal cation cofactor.

Reactions among these elements:
1. Dihydroxyacetone phosphate + NADH => Glycerol 3-phosphate + NAD; catalysed by Glycerol-3-phosphate dehydrogenase [NAD(+)], cytoplasmic (GPD1)
2. Arachidonyl-CoA + Glycerol 3-phosphate => Coenzyme A + LysoPA(20:4(5Z,8Z,11Z,14Z)/0:0); catalysed by Glycerol-3-phosphate acyltransferase (GPAM)

Proteins:
Glycerol-3-phosphate dehydrogenase [NAD(+)], cytoplasmic (GPD1, P21695); 1-Acyl-sn-glycerol-3-phosphate acyltransferase epsilon (AGPAT5, Q9NUQ2); Phosphatidate cytidylyltransferase 2 (CDS2, O95674); CDP-diacylglycerol--glycerol-3-phosphate 3-phosphatidyltransferase, mitochondrial (PGS1, Q32NB8); Phosphatidylglycerophosphatase and protein-tyrosine phosphatase 1 (PTPMT1, Q8WUK0); Cardiolipin synthase (CRLS1, Q9UJA2); Glycerol-3-phosphate acyltransferase

Genes in the diagram:
GPAM

Metabolites:
Arachidonyl-CoA; Coenzyme A; Cytidine monophosphate; Cytidine triphosphate; Dihydroxyacetone phosphate; Glycerol 3-phosphate; Hydrogen Ion; LysoPA(20:4(5Z,8Z,11Z,14Z)/0:0); NAD; NADH; PA(20:4(5Z,8Z,11Z,14Z)/18:4(6Z,9Z,12Z,15Z)); PG(16:0/16:0); Phosphate; Pyrophosphate; Stearidonoyl-CoA; Water

References:
PMID 16678169, PMID 21173190, PMID 22409430, PMID 18238778, PMID 24549054, PMID 7772607, PMID 14702039, PMID 17974005